One subsystem of 2014_08_21_two_models (marichards/methanococcus), a genome-scale metabolic model of an organism or community that the file does not name: 31 reactions and 24 genes.
The model file names no subsystems; reactions are grouped by the subsystem or pathway that their identifiers have in BiGG, VMH, KEGG or MetaCyc, so a group may be only a fragment of its pathway.

1. Ribonucleotide reductase: ATP, EC 1.17.4.2
   Reduced thioredoxin + ATP → Oxidized thioredoxin + H2O + dATP  (cytosol)
   Genes: mmp0227

2. ATP:nucleoside-diphosphate phosphatransferase, EC 2.7.4.6
   ATP + dADP ⇌ ADP + dATP  (cytosol)
   Genes: mmp0283

3. ATP:inosine 5'-phosphotransferase, EC 2.7.1.73
   ATP + Inosine ⇌ ADP + IMP  (cytosol)
   Genes: mmp0418

4. IMP 1,2-hydrolase (decyclizing), EC 2.1.2.3, 3.5.4.10
   H2O + IMP ⇌ FAICAR  (cytosol)
   Genes: mmp1373 or mmp1310

5. IMP:NAD+ oxidoreductase, EC 1.1.1.205
   H2O + NAD + IMP ⇌ H + NADH + XMP  (cytosol)
   Genes: mmp0133

6. Xanthosine-5'-phosphate:L-glutamine amido-ligase (AMP-forming), EC 6.3.5.2
   H2O + ATP + L-Glutamine + XMP → H + PPi + L-Glutamate + AMP + GMP  (cytosol)
   Genes: mmp0894 and mmp1445

7. ATP:inosine 5'-phosphotransferase, EC 2.7.1.73
   ATP + Guanosine ⇌ ADP + GMP  (cytosol)
   Genes: mmp0418

8. IMP:L-aspartate ligase (GDP-forming), EC 6.3.4.4
   L-Aspartate + GTP + IMP → 2 H + Phosphate + Adenylosuccinate + GDP  (cytosol)
   Genes: mmp1432

9. N6-(1,2-Dicarboxyethyl)AMP AMP-lyase, EC 4.3.2.2
   Adenylosuccinate ⇌ Fumarate + AMP  (cytosol)
   Genes: mmp0971

10. 1-(5'-Phosphoribosyl)-5-amino-4-(N-succinocarboxamide)-imidazole, EC 4.3.2.2
   SAICAR ⇌ Fumarate + AICAR  (cytosol)
   Genes: mmp0971

11. 10-Formyltetrahydrofolate:5'-phosphoribosyl-5-amino-4-, EC 2.1.2.3
   AICAR + 10-Formyltetrahydrofolate → FAICAR + Tetrahydrofolate  (cytosol)

12. 10-Formyltetrahydrofolate:5'-phosphoribosylglycinamide, EC 2.1.2.2
   H + N-Formyl-GAR + Tetrahydrofolate → GAR + 10-Formyltetrahydrofolate  (cytosol)
   Genes: mmp0178 or mmp0179

13. 1-(5-Phosphoribosyl)-5-amino-4-carboxyimidazole:L-aspartate ligase, EC 6.3.2.6
   5'-Phosphoribosyl-4-carboxy-5-aminoimidazole + ATP + L-Aspartate → 2 H + Phosphate + ADP + SAICAR  (cytosol)
   Genes: mmp0540

14. 5'-Phosphoribosylformylglycinamide:L-glutamine amido-ligase, EC 6.3.5.3
   H2O + ATP + L-Glutamine + N-Formyl-GAR → H + Phosphate + ADP + 5'-Phosphoribosylformylglycinamidine + L-Glutamate  (cytosol)
   Genes: mmp0178 and (mmp0179 or mmp0882) and mmp0179

15. 2-(Formamido)-N1-(5-phosphoribosyl)acetamidine cyclo-ligase, EC 6.3.3.1
   ATP + 5'-Phosphoribosylformylglycinamidine ⇌ H + Phosphate + ADP + AIR  (cytosol)
   Genes: mmp1254 or mmp0882

16. ADPribose ribophosphohydrolase, EC 3.6.1.-, 3.6.1.13, 3.6.1.21
   H2O + ADPribose → ribose-5-phosphate + AMP  (cytosol)
   Genes: mmp0339

17. 5'-Inosinate phosphoribohydrolase, EC 3.2.2.12
   ribose-5-phosphate + HYXN → H2O + IMP  (cytosol)

18. ATP:nucleoside-diphosphate phosphatransferase, EC 2.7.4.6
   ATP + IDP ⇌ ADP + ITP  (cytosol)
   Genes: mmp0283

19. Ribonucleotide reductase: GTP, EC 1.17.4.2
   Reduced thioredoxin + GTP → Oxidized thioredoxin + H2O + dGTP  (cytosol)
   Genes: mmp0227

20. ATP:nucleoside-diphosphate phosphatransferase, EC 2.7.4.6
   ATP + dGDP ⇌ ADP + dGTP  (cytosol)
   Genes: mmp0283

21. 5-Phosphoribosylamine:pyrophosphate phosphoribosyltransferase, EC 2.4.2.14
   H2O + L-Glutamine + PRPP → PPi + L-Glutamate + 5-Phosphoribosylamine  (cytosol)
   Genes: mmp1146

22. 5-Phospho-D-ribosylamine:glycine ligase (ADP-forming), EC 6.3.4.13
   ATP + Glycine + 5-Phosphoribosylamine → H + Phosphate + ADP + GAR  (cytosol)
   Genes: mmp0392

23. 1-(5-Phospho-D-ribosyl)-5-amino-4-imidazolecarboxylate carboxy-lyase, EC 4.1.1.21
   H + 5'-Phosphoribosyl-4-carboxy-5-aminoimidazole → CO2 + AIR  (cytosol)
   Genes: mmp0282

24. AMP:pyrophosphate phosphoribosyltransferase, EC 2.4.2.7, 2.4.2.8
   Adenine + PRPP → PPi + AMP  (cytosol)
   Genes: mmp0660 or mmp0145

25. ATP pyrophosphate-lyase (cyclizing), EC 4.6.1.1
   ATP → PPi + cAMP  (cytosol)
   Genes: mmp1064 or mmp1120

26. ATP:nucleoside-diphosphate phosphatransferase, EC 2.7.4.6
   ATP + GDP ⇌ ADP + GTP  (cytosol)
   Genes: mmp0283

27. ATP phosphohydrolase (protein-secreting), EC 3.6.1.15, 3.6.1.3, 3.6.1.5
   H2O + ATP → H + Phosphate + ADP  (cytosol)

28. rxn04457
   H + 5-Hydroxy-2-oxo-4-ureido-2_5-dihydro-1H-imidazole-5-carboxylate → CO2 + R-Allantoin  (cytosol)

29. rxn04456, EC 4.1.1.-
   H + 5-Hydroxy-2-oxo-4-ureido-2_5-dihydro-1H-imidazole-5-carboxylate → CO2 + Allantoin  (cytosol)

30. ATP:sulfate adenylyltransferase, EC 2.7.7.4
   H + ATP + Sulfate → PPi + APS  (cytosol)
   Genes: mmp0941

31. ATP:adenosine 5'-phosphotransferase, EC 2.7.1.20, 2.7.1.74
   ATP + Adenosine → ADP + AMP  (cytosol)
   Genes: mmp0418

Genes: mmp1254, mmp0882, mmp0227, mmp0418, mmp0283, mmp1373, mmp1310, mmp0971, mmp0540, mmp0178, mmp0179, mmp0339, mmp1146, mmp0133, mmp0282, mmp0660, mmp0145, mmp1432, mmp1064, mmp1120, mmp0392, mmp0894, mmp1445, mmp0941

Subsystem: Purine metabolism